RECON4_modified (SysBioChalmers/EnzymeConstrained_humanModels): Arginine and proline metabolism
Organism: an organism or community that the file does not name
104 reactions and 65 genes.

reaction | equation | compartment | EC | gene rule | PMID
HMR_3809 | citrulline + Pi <-> carbamoyl-phosphate + ornithine | mitochondria | 2.1.3.3 | OTC | -
HMR_3807 | AKG + ornithine <-> glutamate + L-glutamate 5-semialdehyde | mitochondria | 2.6.1.13 | OAT | -
HMR_3806 | glutamate + H+ + NADH <-> H2O + L-glutamate 5-semialdehyde + NAD+ | mitochondria | 1.5.1.12 | ALDH4A1 | -
HMR_3820 | 1-pyrroline-5-carboxylate + H2O <-> L-glutamate 5-semialdehyde | mitochondria | 1.5.1.12 | ALDH4A1 | -
HMR_3895 | ATP + glutamate -> ADP + glutamyl-5-phosphate | mitochondria | 2.7.2.11 | ALDH18A1 | -
HMR_3897 | glutamyl-5-phosphate + H+ + NADPH -> L-glutamate 5-semialdehyde + NADP+ + Pi | mitochondria | 1.2.1.41 | ALDH18A1 | -
HMR_8416 | acetyl-CoA + glutamate -> CoA + N-acetyl-L-glutamate | mitochondria | - | NAGS | -
HMR_3816 | arginine + H2O -> ornithine + urea | cytosol | 3.5.3.1 | ARG2 or ARG1 | -
HMR_4212 | ornithine -> CO2 + putrescine | cytosol | 4.1.1.17 | ODC1 | -
HMR_4075 | putrescine + S-adenosylmethioninamine -> 5-methylthioadenosine + H+ + spermidine | cytosol | 2.5.1.16 | SRM | -
HMR_5384 | 5-methylthioadenosine + Pi -> adenine + methylthioribose-1p | cytosol | 2.4.2.28 | MTAP | -
HMR_4077 | S-adenosylmethioninamine + spermidine -> 5-methylthioadenosine + H+ + spermine | cytosol | 2.5.1.16, 2.5.1.22 | SMS or SRM | -
HMR_6929 | CoA + N1-acetylspermine <-> acetyl-CoA + spermine | cytosol | 2.3.1.57 | SAT1 or SAT2 | -
HMR_6938 | CoA + N1-acetylspermidine <-> acetyl-CoA + spermidine | cytosol | 2.3.1.57 | SAT1 or SAT2 | -
HMR_6940 | CoA + N8-acetylspermidine <-> acetyl-CoA + spermidine | cytosol | - | - | -
HMR_6956 | CoA + N1,N12-diacetylspermine <-> acetyl-CoA + N1-acetylspermine | cytosol | - | - | -
HMR_6960 | CoA + N1,N8-diacetylspermidine <-> acetyl-CoA + N1-acetylspermidine | cytosol | - | - | -
HMR_8603 | acetyl-CoA + putrescine -> CoA + N-acetylputrescine | cytosol | 2.3.1.57 | SAT1 or SAT2 | -
HMR_8604 | H2O + N-acetylputrescine + O2 -> H2O2 + N4-acetylaminobutanal + NH3 | cytosol | 1.4.3.4 | AOC1 or MAOB or AOC3 or AOC2 or MAOA | -
HMR_8605 | H2O + N4-acetylaminobutanal + NAD+ -> 4-acetamidobutanoate + H+ + NADH | cytosol | 1.2.1.3 | ALDH3A2 or ALDH2 or ALDH1B1 or ALDH9A1 or ALDH7A1 | -
HMR_6961 | H2O + N1-acetylspermidine + O2 -> acetamidopropanal + H2O2 + putrescine | cytosol | 1.5.3.13, 1.5.3.16 | SMOX or PAOX | -
HMR_8606 | H2O + O2 + putrescine -> 4-aminobutanal + H2O2 + NH3 | cytosol | 1.4.3.22 | AOC1 or AOC2 | -
HMR_6958 | H2O + N1-acetylspermine + O2 -> acetamidopropanal + H2O2 + spermidine | cytosol | 1.5.3.13, 1.5.3.16 | SMOX or PAOX | -
HMR_6941 | H2O + O2 + spermidine -> H2O2 + NH3 + spermidine monoaldehyde 1 | cytosol | 1.4.3.6, 1.4.3.21, 1.4.3.22 | AOC1 or AOC3 or AOC2 | -
HMR_6947 | H2O + O2 + spermidine monoaldehyde 1 -> H2O2 + NH3 + spermidine dialdehyde | cytosol | 1.4.3.6, 1.4.3.21, 1.4.3.22 | AOC1 or AOC3 or AOC2 | -
HMR_6953 | H2O + NAD+ + spermidine monoaldehyde 1 -> H+ + NADH + putreanine | cytosol | 1.2.1.- | FAR2 or ALDH8A1 or FAR1 | -
HMR_6944 | H2O + O2 + spermidine -> H2O2 + NH3 + spermidine monoaldehyde 2 | cytosol | 1.4.3.6, 1.4.3.21, 1.4.3.22 | AOC1 or AOC3 or AOC2 | -
HMR_6950 | H2O + O2 + spermidine monoaldehyde 2 -> H2O2 + NH3 + spermidine dialdehyde | cytosol | 1.4.3.6, 1.4.3.21, 1.4.3.22 | AOC1 or AOC3 or AOC2 | -
HMR_6954 | H2O + NAD+ + spermidine monoaldehyde 2 -> H+ + isoputreanine + NADH | cytosol | 1.2.1.- | FAR2 or ALDH8A1 or FAR1 | -
HMR_6965 | dehydrospermidine + H+ + NADH <-> NAD+ + spermidine | cytosol | 2.5.1.46 | DHPS | -
HMR_6967 | 1,3-diaminopropane + deoxyhypusine <-> lysine + spermidine | cytosol | 2.5.1.46 | DHPS | -
HMR_6931 | H2O + O2 + spermine -> H2O2 + NH3 + spermine monoaldehyde | cytosol | 1.4.3.6, 1.4.3.21, 1.4.3.22 | AOC1 or AOC3 or AOC2 | -
HMR_6934 | H2O + O2 + spermine monoaldehyde -> H2O2 + NH3 + spermine dialdehyde | cytosol | 1.4.3.6, 1.4.3.21, 1.4.3.22 | AOC1 or AOC3 or AOC2 | -
HMR_6973 | H+ + NADH + spermic acid 1 <-> H2O + NAD+ + spermine monoaldehyde | cytosol | 1.2.1.- | FAR2 or ALDH8A1 or FAR1 | -
HMR_8425 | H2O + N-acetylornithine <-> acetate + ornithine | cytosol | 3.5.1.14 | ABHD14A-ACY1 or ACY1 | -
HMR_3832 | arginine + H2O -> citrulline + NH3 | cytosol | 3.5.3.6 | - | -
HMR_3956 | CO2 + H2O -> H+ + HCO3- | mitochondria | 4.2.1.1 | CA5B or CA5A | -
HMR_4073 | H+ + SAM -> CO2 + S-adenosylmethioninamine | cytosol | 4.1.1.50 | AMD1 | -
HMR_4190 | arginine + H+ + NADPH + O2 <-> H2O + N-(omega)-hydroxyarginine + NADP+ | cytosol | 1.14.13.39 | NOS2 or NOS1 or NOS3 or ENSG00000167494 or ENSG00000264216 | -
HMR_3993 | H+ + 2 N-(omega)-hydroxyarginine + NADPH + 2 O2 -> 2 citrulline + 2 H2O + NADP+ + 2 NO | cytosol | 1.14.13.39 | NOS2 or NOS1 or NOS3 or ENSG00000167494 or ENSG00000264216 | -
HMR_4191 | arginine -> agmatine + CO2 | mitochondria | 4.1.1.19 | AZIN2 | -
HMR_4424 | agmatine + H2O -> putrescine + urea | mitochondria | 3.5.3.11 | AGMAT | -
L-Ornithine Carboxy-Lyase (Putrescine-Forming) | ornithine -> CO2 + putrescine | extracellular | 4.1.1.17 | ODC1 | -
HMR_4423 | H2O + O2 + putrescine -> 4-aminobutanal + H2O2 + NH3 | extracellular | 1.4.3.10, 1.4.3.6 | AOC1 or AOC3 or AOC2 | -
HMR_4583 | creatine + SAH <-> guanidinoacetate + SAM | cytosol | 2.1.1.2 | GAMT | -
HMR_6932 | H2O + O2 + spermine -> H2O2 + NH3 + spermine monoaldehyde | extracellular | 1.4.3.6, 1.4.3.21, 1.4.3.22 | AOC1 or AOC3 or AOC2 | -
HMR_6935 | H2O + O2 + spermine monoaldehyde -> H2O2 + NH3 + spermine dialdehyde | extracellular | 1.4.3.6, 1.4.3.21, 1.4.3.22 | AOC1 or AOC3 or AOC2 | -
HMR_6942 | H2O + O2 + spermidine -> H2O2 + NH3 + spermidine monoaldehyde 1 | extracellular | 1.4.3.6, 1.4.3.21, 1.4.3.22 | AOC1 or AOC3 or AOC2 | -
HMR_6948 | H2O + O2 + spermidine monoaldehyde 1 -> H2O2 + NH3 + spermidine dialdehyde | extracellular | 1.4.3.6, 1.4.3.21, 1.4.3.22 | AOC1 or AOC3 or AOC2 | -
HMR_6945 | H2O + O2 + spermidine -> H2O2 + NH3 + spermidine monoaldehyde 2 | extracellular | 1.4.3.6, 1.4.3.21, 1.4.3.22 | AOC1 or AOC3 or AOC2 | -
HMR_6951 | H2O + O2 + spermidine monoaldehyde 2 -> H2O2 + NH3 + spermidine dialdehyde | extracellular | 1.4.3.6, 1.4.3.21, 1.4.3.22 | AOC1 or AOC3 or AOC2 | -
HMR_6955 | 1-pyrroline + H2O <-> 4-aminobutanal | mitochondria | 2.6.1.82 | - | -
HMR_4605 | 4-aminobutanal + H2O + NADP+ -> 4-aminobutyrate + H+ + NADPH | mitochondria | 1.2.1.3 | ALDH3A2 or ALDH2 or ALDH1B1 or ALDH9A1 or ALDH7A1 | -
HMR_6957 | CoA + N1,N12-diacetylspermine <-> acetyl-CoA + N1-acetylspermine | peroxisome | - | - | -
HMR_6930 | CoA + N1-acetylspermine <-> acetyl-CoA + spermine | peroxisome | 2.3.1.57 | SAT1 or SAT2 | -
HMR_6939 | CoA + N1-acetylspermidine <-> acetyl-CoA + spermidine | peroxisome | 2.3.1.57 | SAT1 or SAT2 | -
HMR_6943 | H2O + O2 + spermidine -> H2O2 + NH3 + spermidine monoaldehyde 1 | peroxisome | 1.4.3.6, 1.4.3.21, 1.4.3.22 | AOC1 or AOC3 or AOC2 | -
HMR_6949 | H2O + O2 + spermidine monoaldehyde 1 -> H2O2 + NH3 + spermidine dialdehyde | peroxisome | 1.4.3.6, 1.4.3.21, 1.4.3.22 | AOC1 or AOC3 or AOC2 | -
HMR_6946 | H2O + O2 + spermidine -> H2O2 + NH3 + spermidine monoaldehyde 2 | peroxisome | 1.4.3.6, 1.4.3.21, 1.4.3.22 | AOC1 or AOC3 or AOC2 | -
HMR_6952 | H2O + O2 + spermidine monoaldehyde 2 -> H2O2 + NH3 + spermidine dialdehyde | peroxisome | 1.4.3.6, 1.4.3.21, 1.4.3.22 | AOC1 or AOC3 or AOC2 | -
HMR_6933 | H2O + O2 + spermine -> H2O2 + NH3 + spermine monoaldehyde | peroxisome | 1.4.3.6, 1.4.3.21, 1.4.3.22 | AOC1 or AOC3 or AOC2 | -
HMR_6936 | H2O + O2 + spermine monoaldehyde -> H2O2 + NH3 + spermine dialdehyde | peroxisome | 1.4.3.6, 1.4.3.21, 1.4.3.22 | AOC1 or AOC3 or AOC2 | -
HMR_6959 | H2O + N1-acetylspermine + O2 -> acetamidopropanal + H2O2 + spermidine | peroxisome | 1.5.3.13, 1.5.3.16 | SMOX or PAOX | -
HMR_6963 | H2O + N1,N12-diacetylspermine + O2 -> acetamidopropanal + H2O2 + N1-acetylspermidine | cytosol | 1.5.3.13, 1.5.3.16 | SMOX or PAOX | -
HMR_6964 | H2O + N1,N12-diacetylspermine + O2 -> acetamidopropanal + H2O2 + N1-acetylspermidine | peroxisome | 1.5.3.13, 1.5.3.16 | SMOX or PAOX | -
HMR_6962 | H2O + N1-acetylspermidine + O2 -> acetamidopropanal + H2O2 + putrescine | peroxisome | 1.5.3.13, 1.5.3.16 | SMOX or PAOX | -
HMR_6966 | 1,3-diaminopropane + 1-pyrroline <-> dehydrospermidine | cytosol | 2.5.1.46 | DHPS | -
HMR_8426 | arginine + H2O -> ornithine + urea | mitochondria | 3.5.3.1 | ARG2 or ARG1 | -
HMR_8427 | ADP + creatine-phosphate + 2 H+ <-> ATP + creatine | mitochondria | 2.7.3.2 | CKM or CKMT2 or CKB or CKMT1A or CKMT1B | -
HMR_8431 | creatine-phosphate + 2 H+ -> creatinine + Pi | cytosol | - | - | -
HMR_8432 | FAD + sarcosine + THF -> 5,10-methylene-THF + FADH2 + glycine | mitochondria | 1.5.8.3 | SARDH | -
HMR_8608 | D-proline + O2 -> 1-pyrroline-2-carboxylate + H2O2 | cytosol | 1.4.3.3 | DAO | -
2, 3-Diketo-5-Methylthio-1-Phosphopentane Degradation Reaction | 2,3-diketo-5-methylthiopentyl-1-phosphate + H2O + O2 -> 4-methylthio-2-oxobutanoic acid + formate + 2 H+ + Pi | cytosol | - | - | 2543672
HMR_8607 | 4-methylthio-2-oxobutanoic acid + glutamine + 2 H+ -> glutamate + methionine | cytosol | - | - | -
D-Proline Oxidase, Perixosomal | O2 + D-proline -> H+ + H2O2 + 1-pyrroline-2-carboxylate | peroxisome | 1.4.3.3 | DAO | 16141519
N4-Acetylaminobutanal:NAD+ Oxidoreductase, Mitochondrial | H2O + NAD+ + N4-acetylaminobutanal -> 2 H+ + NADH + 4-acetamidobutanoate | mitochondria | 1.5.1.12 | ALDH2 or ALDH1B1 or ALDH4A1 | -
L-Proline, 2-Oxoglutarate:Oxygen Oxidoreductase (4-Hydroxylating), Endoplasmatic Reticulum | O2 + AKG + proline -> CO2 + succinate + trans-4-hydroxy-L-proline | endoplasmic reticulum | 1.14.11.2 | (P4HA1 and P4HB) or (P4HA2 and P4HB) | 12714038, 2543975, 3034602
L-Arginine, NADPH:Oxygen Oxidoreductase (Nitric-Oxide-Forming) | arginine + 2 NADPH + 2 O2 -> citrulline + 2 H2O + 2 NADP+ + NO | cytosol | 1.14.13.39 | NOS2 or NOS1 or NOS3 | 11125020, 7515853
L-Erythro-4-Hydroxyglutamate:2-Oxoglutarate Aminotransferase | AKG + L-erythro-4-hydroxyglutamate -> glutamate + 4-hydroxy-2-oxoglutarate | cytosol | 2.6.1.1 | GOT1 | 13948827
HMR_3819 | 1-pyrroline-5-carboxylate + H2O <-> L-glutamate 5-semialdehyde | cytosol | 1.5.1.12 | ALDH4A1 | -
HMR_3833 | 1-pyrroline-5-carboxylate + H+ + NADPH -> NADP+ + proline | cytosol | 1.5.1.2 | PYCR3 or PYCR2 or PYCR1 or LEFTY1 | -
HMR_4776 | AKG + O2 + proline -> CO2 + succinate + trans-4-hydroxy-L-proline | cytosol | 1.14.11.2 | P4HA2 or P4HA1 or P4HA3 | -
HMR_4778 | NAD+ + trans-4-hydroxy-L-proline -> H+ + L-1-pyrroline-3-hydroxy-5-carboxylate + NADH | cytosol | 1.5.1.2 | PYCR3 or PYCR2 or PYCR1 or LEFTY1 | -
HMR_4780 | NADP+ + trans-4-hydroxy-L-proline -> H+ + L-1-pyrroline-3-hydroxy-5-carboxylate + NADPH | cytosol | 1.5.1.2 | PYCR3 or PYCR2 or PYCR1 or LEFTY1 | -
HMR 4782 | 2 H+ + O2 + trans-4-hydroxy-L-proline -> 2 H2O + L-1-pyrroline-3-hydroxy-5-carboxylate | cytosol | 1.5.99.- | - | -
HMR_8610 | FAD + proline -> 1-pyrroline-5-carboxylate + FADH2 | cytosol | 1.5.99.8 | PRODH2 | -
HMR_3835 | 1-pyrroline-5-carboxylate + H+ + NADH -> NAD+ + proline | cytosol | 1.5.1.2 | PYCR3 or PYCR2 or PYCR1 or LEFTY1 | -
HMR_3837 | 1-pyrroline-5-carboxylate + H+ + NADH -> NAD+ + proline | mitochondria | 1.5.1.2 | PYCR3 or PYCR2 or PYCR1 or LEFTY1 | -
HMR_3838 | 1-pyrroline-5-carboxylate + ubiquinol <-> proline + ubiquinone | mitochondria | 1.5.99.8 | PRODH or PRODH2 | -
L-Proline, 2-Oxoglutarate:Oxygen Oxidoreductase (4-Hydroxylating) | AKG + O2 + proline -> CO2 + succinate + trans-4-hydroxy-L-proline | mitochondria | 1.14.11.2 | P4HA2 or P4HA1 or P4HA3 | -
HMR_4779 | NAD+ + trans-4-hydroxy-L-proline -> H+ + L-1-pyrroline-3-hydroxy-5-carboxylate + NADH | mitochondria | 1.5.1.2 | PYCR3 or PYCR2 or PYCR1 or LEFTY1 | -
HMR_4784 | 2 H2O + L-1-pyrroline-3-hydroxy-5-carboxylate + NAD+ -> H+ + L-erythro-4-hydroxyglutamate + NADH | mitochondria | 1.5.1.12 | ALDH4A1 | -
HMR_4786 | AKG + L-erythro-4-hydroxyglutamate -> 4-hydroxy-2-oxoglutarate + glutamate | mitochondria | 2.6.1.1, 2.6.1.23 | GOT1 or GOT2 | -
HMR_4787 | 4-hydroxy-2-oxoglutarate -> glyoxalate + pyruvate | mitochondria | 4.1.3.16 | HOGA1 | -
HMR_8097 | H+ + L-erythro-4-hydroxyglutamate + NADH <-> H2O + L-4-hydroxyglutamate semialdehyde + NAD+ | mitochondria | 1.5.1.12 | ALDH4A1 | -
HMR_8096 | H2O + L-1-pyrroline-3-hydroxy-5-carboxylate <-> L-4-hydroxyglutamate semialdehyde | mitochondria | 1.5.1.12 | ALDH4A1 | -
HMR_8098 | L-erythro-4-hydroxyglutamate + OAA -> 4-hydroxy-2-oxoglutarate + aspartate | mitochondria | 2.6.1.21 | GOT2 | -
HMR_4785 | 2 H2O + L-1-pyrroline-3-hydroxy-5-carboxylate + NADP+ -> H+ + L-erythro-4-hydroxyglutamate + NADPH | mitochondria | 1.5.1.12 | ALDH4A1 | -
HMR_4781 | NADP+ + trans-4-hydroxy-L-proline -> H+ + L-1-pyrroline-3-hydroxy-5-carboxylate + NADPH | mitochondria | 1.5.1.2 | PYCR3 or PYCR2 or PYCR1 or LEFTY1 | -
HMR 4783 | 2 H+ + O2 + trans-4-hydroxy-L-proline -> 2 H2O + L-1-pyrroline-3-hydroxy-5-carboxylate | mitochondria | 1.5.99.- | - | -
HMR_8611 | FAD + proline -> 1-pyrroline-5-carboxylate + FADH2 | mitochondria | 1.5.99.8 | PRODH or PRODH2 | -
HMR_8609 | 1-pyrroline-5-carboxylate + H+ + NADPH -> NADP+ + proline | mitochondria | 1.5.1.2 | PYCR3 or PYCR2 or PYCR1 or LEFTY1 | -
HMR_4606 | 4-aminobutyrate + ATP + histidine -> AMP + homocarnosine + PPi | cytosol | 6.3.2.11 | CARNS1 | -
HMR_4607 | H2O + homocarnosine -> 4-aminobutyrate + histidine | cytosol | 3.4.13.18, 3.4.13.20 | CNDP2 or CNDP1 | -